One subsystem of R_bromii_L263 (cumbof/muODE), a genome-scale metabolic model of an organism or community that the file does not name: 3 reactions and 2 genes.

1. 4-amino-2-methyl-5-phosphomethylpyrimidine synthetase, EC 4.1.99.17
   H2O + NAD + AIR => 4 H+ + NADH + 2 Formate + 4-Amino-5-phosphomethyl-2-methylpyrimidine  (cytosol)
   Genes: NZ_DS480322_1_113

2. ATP:4-amino-2-methyl-5-phosphomethylpyrimidine phosphotransferase, EC 2.7.4.7
   H+ + ATP + 4-Amino-5-phosphomethyl-2-methylpyrimidine <=> ADP + 4-Amino-2-methyl-5-diphosphomethylpyrimidine  (cytosol)
   Genes: NZ_DS480316_1_231

3. thiC (gene name), EC 4.1.99.17
   S-Adenosyl-L-methionine + AIR => 2 H+ + L-Methionine + Formate + 4-Amino-5-phosphomethyl-2-methylpyrimidine + 5'-Deoxyadenosine + CO  (cytosol)
   Genes: NZ_DS480322_1_113

Subsystem: 4-amino-2-methyl-5-diphosphomethylpyrimidine biosynthesis